# Lipopolysaccharide biosynthesis - Alteromonas macleodii Balearic Sea AD45
KEGG pathway amb00540
Organism: Alteromonas macleodii Balearic Sea AD45 (Prokaryotes > Bacteria > other Gammaproteobacteria > Alteromonas)
Projected from a reference pathway through KEGG orthologs, so not all of it need apply to this organism.
Class: Metabolism > Glycan biosynthesis and metabolism

[KDO2-lipid A biosynthesis, Raetz pathway, LpxL-LpxM type (module M00060, partly present)]
(1) UDP-N-acetyl-alpha-D-glucosamine => UDP-3-O-(3-hydroxytetradecanoyl)-N-acetylglucosamine. (3R)-3-Hydroxytetradecanoyl-[acyl-carrier protein] + UDP-N-acetyl-alpha-D-glucosamine <=> Acyl-carrier protein + UDP-3-O-(3-hydroxytetradecanoyl)-N-acetylglucosamine (R04567, EC 2.3.1.129). Catalysed by UDP-N-acetylglucosamine acyltransferase: AMBAS45_04760.
(2) UDP-3-O-(3-hydroxytetradecanoyl)-N-acetylglucosamine => UDP-3-O-(3-hydroxytetradecanoyl)-D-glucosamine. UDP-3-O-(3-hydroxytetradecanoyl)-N-acetylglucosamine + H2O <=> UDP-3-O-(3-hydroxytetradecanoyl)-D-glucosamine + Acetate (R04587, EC 3.5.1.108). Catalysed by UDP-3-O-[3-hydroxymyristoyl] N-acetylglucosamine deacetylase: lpxC (AMBAS45_14680).
(3) UDP-3-O-(3-hydroxytetradecanoyl)-D-glucosamine => UDP-2,3-bis(3-hydroxytetradecanoyl)glucosamine. UDP-3-O-(3-hydroxytetradecanoyl)-D-glucosamine + (3R)-3-Hydroxytetradecanoyl-[acyl-carrier protein] <=> UDP-2,3-bis(3-hydroxytetradecanoyl)glucosamine + Acyl-carrier protein (R04550, EC 2.3.1.191). Catalysed by UDP-3-O-[3-hydroxymyristoyl] glucosamine N-acyltransferase: AMBAS45_12980.
(4) UDP-2,3-bis(3-hydroxytetradecanoyl)glucosamine => Lipid X. UDP-2,3-bis(3-hydroxytetradecanoyl)glucosamine + H2O <=> UMP + Lipid X (R04549, EC 3.6.1.54). Catalysed by UDP-2,3-diacylglucosamine hydrolase: AMBAS45_12135.
(5) UDP-2,3-bis(3-hydroxytetradecanoyl)glucosamine + Lipid X => Lipid A disaccharide. UDP-2,3-bis(3-hydroxytetradecanoyl)glucosamine + Lipid X <=> UDP + Lipid A disaccharide (R04606, EC 2.4.1.182). Catalysed by lipid-A-disaccharide synthase: AMBAS45_04765.
(6) Lipid A disaccharide => 2,3,2'3'-Tetrakis(3-hydroxytetradecanoyl)-D-glucosaminyl-1,6-beta-D-glucosamine 1,4'-bisphosphate. ATP + Lipid A disaccharide <=> ADP + 2,3,2'3'-Tetrakis(3-hydroxytetradecanoyl)-D-glucosaminyl-1,6-beta-D-glucosamine 1,4'-bisphosphate (R04657, EC 2.7.1.130). Catalysed by tetraacyldisaccharide 4'-kinase: AMBAS45_09560.
(7) 2,3,2'3'-Tetrakis(3-hydroxytetradecanoyl)-D-glucosaminyl-1,6-beta-D-glucosamine 1,4'-bisphosphate => 3-Deoxy-D-manno-octulosonyl-lipid IV(A). 2,3,2'3'-Tetrakis(3-hydroxytetradecanoyl)-D-glucosaminyl-1,6-beta-D-glucosamine 1,4'-bisphosphate + CMP-3-deoxy-D-manno-octulosonate <=> 3-Deoxy-D-manno-octulosonyl-lipid IV(A) + CMP (R04658, EC 2.4.99.12). Catalysed by 3-deoxy-D-manno-octulosonic-acid transferase: AMBAS45_01705.
(8) 3-Deoxy-D-manno-octulosonyl-lipid IV(A) => KDO2-lipid IVA. 3-Deoxy-D-manno-octulosonyl-lipid IV(A) + CMP-3-deoxy-D-manno-octulosonate <=> KDO2-lipid IVA + CMP (R05074, EC 2.4.99.13). Catalysed by 3-deoxy-D-manno-octulosonic-acid transferase: AMBAS45_01705.
(9) KDO2-lipid IVA => Lauroyl-KDO2-lipid IV(A). Reaction R05146. No gene is listed for this step.
(10) Lauroyl-KDO2-lipid IV(A) => KDO2-lipid A. Reaction R05075. No gene is listed for this step.

[Further reactions]
* 1-Dephospho-KDO2-lipid A => 1-PEtN-KDO2-lipid A. Phosphatidylethanolamine + 1-Dephospho-KDO2-lipid A <=> Diacylglycerol + 1-PEtN-KDO2-lipid A (R12202, EC 2.7.8.43). Catalysed by lipid A ethanolaminephosphotransferase: AMBAS45_01265.
* Lipid IVB => Deacyl-lipid IVB. Lipid IVB + H2O <=> Deacyl-lipid IVB + (R)-3-Hydroxymyristic acid (R12198, EC 3.1.1.-). Catalysed by lipid A 3-O-deacylase: AMBAS45_00175.
* 2,3,2'3'-Tetrakis(3-hydroxytetradecanoyl)-D-glucosaminyl-1,6-beta-D-glucosamine 1,4'-bisphosphate => Deacyl-lipid IVA. 2,3,2'3'-Tetrakis(3-hydroxytetradecanoyl)-D-glucosaminyl-1,6-beta-D-glucosamine 1,4'-bisphosphate + H2O <=> Deacyl-lipid IVA + (R)-3-Hydroxymyristic acid (R12199, EC 3.1.1.-). Catalysed by lipid A 3-O-deacylase: AMBAS45_00175.
* 3-Deoxy-D-manno-octulosonyl-lipid IV(A) => 4-O-Phospho-alpha-Kdo-(2->6)-lipid IVA. 3-Deoxy-D-manno-octulosonyl-lipid IV(A) + ATP <=> 4-O-Phospho-alpha-Kdo-(2->6)-lipid IVA + ADP (R09767, EC 2.7.1.166). Catalysed by 3-deoxy-D-manno-octulosonic acid kinase: AMBAS45_00285.
* KDO2-lipid A => KDO2-lipid A 1-(2-aminoethyl diphosphate). Phosphatidylethanolamine + KDO2-lipid A <=> Diacylglycerol + KDO2-lipid A 1-(2-aminoethyl diphosphate) (R11555, EC 2.7.8.43). Catalysed by lipid A ethanolaminephosphotransferase: AMBAS45_01265.
* KDO2-lipid A 1-(2-aminoethyl diphosphate) => KDO2-lipid A 1,4'-bis(2-aminoethyl diphosphate). Phosphatidylethanolamine + KDO2-lipid A 1-(2-aminoethyl diphosphate) <=> Diacylglycerol + KDO2-lipid A 1,4'-bis(2-aminoethyl diphosphate) (R11557, EC 2.7.8.43). Catalysed by lipid A ethanolaminephosphotransferase: AMBAS45_01265.
* 3-Deoxy-D-manno-octulosonyl-lipid IV(A) + CMP-3-deoxy-D-manno-octulosonate <=> Di[3-deoxy-D-manno-octulosonyl]-lipid IV(A) + CMP (R06285, EC 2.4.99.13). Catalysed by 3-deoxy-D-manno-octulosonic-acid transferase: AMBAS45_01705.

[Other genes on the map]
* AMBAS45_13815: lipid
